# Sulfur cycle - Isoalcanivorax pacificus
KEGG pathway apac01320
Organism: Isoalcanivorax pacificus (Prokaryotes > Bacteria > other Gammaproteobacteria > Isoalcanivorax)
Derived from the reference map by orthology, which does not show that the pathway is active here.
Class: Pathway map

Sulfur is one of the six most common chemical elements CHNOPS that constitute living organisms. This map shows a biogeochemical cycle of sulfur compounds and how different microorganisms are responsible for chemical transformations under different environments including atmospheric, hydrospheric and lithospheric environments. Details of chemical reactions and responsible enzymes are shown in map00920 for Sulfur metabolism. Here chemical transformations are represented by KEGG modules, including sulfur reduction from elemental sulfur to hydrogen sulfide by sulfur-reducing bacteria and archaea, sulfide oxidation from hydrogen sulfide to elemental sulfur by sulfur-oxidizing phototrophs, sulfur oxidataion from thiosulfate to sulfate by sulfur-oxidizing chemotrophs, dissimilatory sulfate reduction by sulfate-reducing bacteria and archaea, and assimilatory sulfate reduction by both prokaryotes and eukaryotes excluding animals.

## Assimilatory sulfate reduction, sulfate => H2S (module M00176, complete in this genome)
1. Sulfate => Adenylyl sulfate. ATP + Sulfate <=> Diphosphate + Adenylyl sulfate (R00529, EC 2.7.7.4). Catalysed by sulfate adenylyltransferase subunit 1: S7S_10415; sulfate adenylyltransferase subunit 2: S7S_10420.
2. Adenylyl sulfate => 3'-Phosphoadenylyl sulfate. ATP + Adenylyl sulfate <=> ADP + 3'-Phosphoadenylyl sulfate (R00509, EC 2.7.1.25). Catalysed by adenylylsulfate kinase: S7S_10475.
3. 3'-Phosphoadenylyl sulfate => Sulfite. Thioredoxin + 3'-Phosphoadenylyl sulfate <=> Thioredoxin disulfide + Sulfite + Adenosine 3',5'-bisphosphate (R02021, EC 1.8.4.8). Catalysed by phosphoadenosine phosphosulfate reductase: S7S_09620.
4. Sulfite => Hydrogen sulfide. Hydrogen sulfide + 3 NADP+ + 3 H2O <=> Sulfite + 3 NADPH + 3 H+ (R00858, EC 1.8.1.2). Catalysed by sulfite reductase (NADPH) flavoprotein alpha-component: S7S_05965; sulfite reductase (NADPH) hemoprotein beta-component: S7S_09770.

## Further reactions
* Thiosulfate => Sulfate. Thiosulfate + 5 H2O + 8 Ferricytochrome c <=> 2 Sulfate + 8 Ferrocytochrome c + 10 H+ (R10151). Catalysed by sulfur-oxidizing protein SoxY: S7S_07225.

## Modules complete in this genome
* Assimilatory sulfate reduction, sulfate => H2S (M00176)
